BC01_08 (blhansen/GEM_method_review): Valine, leucine, and isoleucine metabolism
Organism: an organism or community that the file does not name
10 reactions and 18 genes.
The model file names no subsystems; reactions are grouped by the subsystem or pathway that their identifiers have in BiGG, VMH, KEGG or MetaCyc, so a group may be only a fragment of its pathway.

1. Methylmalonyl-CoA decarboxylase, mitochondrial (MMCDm), EC 4.1.1.41, 4.1.1.9
   H+ + (S)-methylmalonyl-CoA(5-) -> CO2 + propionyl-CoA(4-)  (mitochondrion)
   Genes: HGNC:7150

2. acetyl-CoA C-acetyltransferase, mitochondrial (ACACT10m), EC 2.3.1.16, 2.3.1.9
   2-methylacetoacetyl-CoA(4-) + coenzyme A(4-) <-> acetyl-CoA(4-) + propionyl-CoA(4-)  (mitochondrion)
   Genes: HGNC:4803 or HGNC:83 or HGNC:93

3. L-threonine deaminase (THRD_L), EC 4.3.1.19
   L-threonine -> 2-oxobutanoate + ammonium  (cytoplasm)
   Genes: HGNC:10691 or HGNC:30404

4. (S)-Methylmalonyl-CoA hydrolase Propanoate metabolism EC:3.1.2.17 (r0571)
   H2O + (S)-methylmalonyl-CoA(5-) <-> methylmalonic acid + coenzyme A(4-) + H+  (mitochondrion)

5. (S)-Methylmalonate semialdehyde:NAD+ oxidoreductase Valine, leucine and isoleucine degradation EC:1.2.1.3 (r0643)
   2-methyl-3-oxopropanoate + H2O + NAD(1-) <-> methylmalonic acid + 2 H+ + NADH(2-)  (mitochondrion)
   Genes: HGNC:403 or HGNC:404 or HGNC:407 or HGNC:412 or HGNC:877

6. malonate-semialdehyde dehydrogenase (acetylating), mitochondrial (MMTSADm), EC 1.2.1.18
   2-methyl-3-oxopropanoate + coenzyme A(4-) + NAD(1-) -> H+ + (R)-methylmalonyl-CoA(5-) + NADH(2-)  (mitochondrion)

7. methylmalonyl-CoA mutase (MMMm), EC 5.4.99.2
   (R)-methylmalonyl-CoA(5-) <-> succinyl-CoA(5-)  (mitochondrion)
   Genes: HGNC:7526

8. 2-oxoisovalerate dehydrogenase (acylating; 3-methyl-2-oxopentanoate), mitochondrial (OIVD3m), EC 1.2.1, 1.2.1.25
   3-methyl-2-oxovalerate + coenzyme A(4-) + NAD(1-) -> 2-methylbutanoyl-CoA(4-) + CO2 + NADH(2-)  (mitochondrion)
   Genes: (HGNC:2698 and HGNC:HGNC:987 and HGNC:986 and HGNC:HGNC:2898) or (HGNC:2698 and HGNC:HGNC:2898 and HGNC:HGNC:987 and HGNC:986)

9. acyl-CoA dehydrogenase (2-methylbutanoyl-CoA), mitochondrial (ACOAD10m), EC 1.3.99.3
   2-methylbutanoyl-CoA(4-) + FAD -> 2-methylcrotonoyl-CoA(4-) + FADH2(2-)  (mitochondrion)
   Genes: HGNC:89 or HGNC:91

10. (S)-2-methylbutanoyl-CoA:acceptor 2,3-oxidoreductase Valine, leucine and isoleucine degradation EC:1.3.99.12 (r0603)
   2-methylbutanoyl-CoA(4-) + coenzyme Q10 -> 2-methylcrotonoyl-CoA(4-) + ubiquinol-10  (mitochondrion)
   Genes: HGNC:91

Genes: HGNC:4803, HGNC:83, HGNC:93, HGNC:89, HGNC:91, HGNC:7150, HGNC:7526, HGNC:2698, HGNC:HGNC:987, HGNC:986, HGNC:HGNC:2898, HGNC:10691, HGNC:30404, HGNC:403, HGNC:404, HGNC:407, HGNC:412, HGNC:877